Cell wall biosynthesis in Mycoplasma pneumoniae 19294
Subsystem of AGORA2 Mycoplasma pneumoniae 19294, a genome-scale metabolic model of Mycoplasma pneumoniae 19294, version 2.01. It holds 4 reactions and 5 genes.
Reactions are grouped by the subsystem they have in other AGORA2 strains.

1. UDP-N-acetylmuramoyl-L-alanyl-D-glutamate:L-lysine ligase
   ATP + L-lysine + UDP-N-acetylmuramoyl-L-alanyl-D-glutamate ⇌ ADP + H+ + phosphate + UDP-N-acetylmuramoyl-L-alanyl-alpha-D-glutamyl-L-lysine  (cytoplasm)
   Genes: B434_RS03485 or EXC43_RS01970

2. Hexadecanoyl(palmitoyl)-glycerol-3-phosphate O-acyltransferase
   Glycerol 3-phosphate + fa6coa,Iso-C16:0 CoA Isohexadecanoyl-CoA ⇌ 1-hexadecanoyl-sn-glycerol 3-phosphate + CoA  (cytoplasm)
   Genes: plsY or (B434_RS00755 and B434_RS03495)

3. Stearoyl-glycerol-3-phosphate O-acyltransferase
   Glycerol 3-phosphate + Stearoyl-CoA (n-C18:0CoA) → 1-octadecanoyl-sn-glycerol 3-phosphate + CoA  (cytoplasm)
   Genes: plsY or (B434_RS03495 and B434_RS00755)

4. Tetradecanoyl-CoA(myristoyl)-glycerol-3-phosphate O-acyltransferase
   Glycerol 3-phosphate + Tetradecanoyl-CoA (n-C14:0CoA) ⇌ 1-tetradecanoyl-sn-glycerol 3-phosphate + CoA  (cytoplasm)
   Genes: plsY or (B434_RS03495 and B434_RS00755)